Result_Y_pestis_iPC815 (ankueken/SCC), a genome-scale metabolic model of an organism or community that the file does not name: subsystems with one or two reactions

Methionine Metabolism
1. methionine adenosyltransferase, EC 2.5.1.6
   L-Methionine + ATP + H2O -> Phosphate + S-Adenosyl-L-methionine + Diphosphate  (cytosol)
   Genes: YPO0931

Sulfur Metabolism
1. PAPSSH, EC 3.6.2.2
   Sulfate + Adenosine 3;5-bisphosphate + 2 H+ -> 3-Phosphoadenylyl sulfate + H2O  (cytosol)
2. PAPSSH, EC 3.6.2.2
   3-Phosphoadenylyl sulfate + H2O -> Sulfate + Adenosine 3;5-bisphosphate + 2 H+  (cytosol)

Glyoxylate and dicarboxylate metabolism
1. Glycolaldehyde dehydrogenase, EC 1.2.1.21
   Glycolaldehyde + Nicotinamide adenine dinucleotide + H2O -> Nicotinamide adenine dinucleotide - reduced + Glycolate + 2 H+  (cytosol)

flavin biosynthesis
1. pyrimidine phosphatase, EC 3.1.3.-, 3.1.3.104
   5-Amino-6-(5-phosphoribitylamino)uracil + H2O -> Phosphate + 4-(1-D-Ribitylamino)-5-aminouracil  (cytosol)

galactose metabolism
1. beta-galatosidase, EC 3.2.1.108, 3.2.1.23
   Lactose + H2O -> D-Glucose + D-Galactose  (cytosol)
   Genes: YPO1654
2. beta-galatosidase, EC 3.2.1.108, 3.2.1.23
   D-Glucose + D-Galactose -> Lactose + H2O  (cytosol)
   Genes: YPO1654

carbohydrate metabolism
1. D-arabinose 5-phosphate isomerase, EC 5.3.1.13
   D-ribulose 5-phosphate -> D-arabinose 5-phosphate  (cytosol)
   Genes: YPO3577
2. D-arabinose 5-phosphate isomerase, EC 5.3.1.13
   D-arabinose 5-phosphate -> D-ribulose 5-phosphate  (cytosol)
   Genes: YPO3577

pyruvate metabolism
1. glyoxalase I; Ni-dependent
   (R)-S-Lactoylglutathione -> Methylglyoxal + (reduced) Glutathione  (cytosol)
   Genes: YPO2381
2. glyoxalase I; Ni-dependent
   Methylglyoxal + (reduced) Glutathione -> (R)-S-Lactoylglutathione  (cytosol)
   Genes: YPO2381

Glyoxylate Metabolism
1. Glycolate dehydrogenase (NADP), EC 1.1.1.79
   Glyoxylate + Nicotinamide adenine dinucleotide phosphate - reduced + H+ -> Nicotinamide adenine dinucleotide phosphate + Glycolate  (cytosol)
   Genes: YPO4078
2. Glycolate dehydrogenase (NAD), EC 1.1.1.26, 1.1.1.29, 1.1.1.79
   Glyoxylate + Nicotinamide adenine dinucleotide - reduced + H+ -> Nicotinamide adenine dinucleotide + Glycolate  (cytosol)
   Genes: YPO4078

Folate biosynthesis
1. Alkaline phosphatase, EC 3.6.1, 3.6.1.-
   Dihydroneopterin monophosphate + H2O -> Phosphate + Dihydroneopterin  (cytosol)
   Genes: YPO2298

Methylglyoxal Metabolism
1. lactoylglutathione lyase, EC 4.4.1.5
   Methylglyoxal + (reduced) Glutathione -> (R)-S-Lactoylglutathione  (cytosol)
   Genes: YPO2381

Glutamate metabolism
1. glutamine synthetase, EC 6.3.1.2
   Ammonium + ATP + L-Glutamate -> Phosphate + ADP + L-Glutamine + H+  (cytosol)
   Genes: YPO0024
2. glutamate synthase (NADPH), EC 1.4.1.13
   2-Oxoglutarate + Nicotinamide adenine dinucleotide phosphate - reduced + L-Glutamine + H+ -> Nicotinamide adenine dinucleotide phosphate + 2 L-Glutamate  (cytosol)
   Genes: YPO3557 and YPO3558